Glutamate metabolism in an organism or community that the file does not name
Subsystem of Psychrobacter_sp_S38_bc33_testmultiplegenomes (TheMEMOLab/SalmonMicrobialGenomeAtlas_SMGA), a genome-scale metabolic model of an organism or community that the file does not name. It holds 10 reactions and 18 genes.

reaction | equation | compartment | EC | gene rule | PMID
glutamate racemase | D-Glutamate <-> L-glutamate | cytosol | 5.1.1.3 | Psychrobacter_sp._S38_bc33__testmultiplegenomes.RAST.CDS.873 | -
4-aminobutyrate transaminase | 4-Aminobutanoate + 2-Oxoglutarate <-> L-glutamate + Succinic semialdehyde | cytosol | - | Psychrobacter_sp._S38_bc33__testmultiplegenomes.RAST.CDS.107 | -
L-Alanine Transaminase | 2-Oxoglutarate + L-alanine <-> L-glutamate + Pyruvate | cytosol | 2.6.1.2 | Psychrobacter_sp._S38_bc33__testmultiplegenomes.RAST.CDS.226 | -
Glutamine Synthetase | ATP + L-glutamate + Ammonium -> ADP + L-glutamine + H+ + phosphate | cytosol | 6.3.1.2 | Psychrobacter_sp._S38_bc33__testmultiplegenomes.RAST.CDS.2692 or Psychrobacter_sp._S38_bc33__testmultiplegenomes.RAST.CDS.99 | -
glutaminase | L-glutamine + H2O -> L-glutamate + Ammonium | cytosol | 1.4.1.13, 1.4.7.1, 3.5.1.2 | Psychrobacter_sp._S38_bc33__testmultiplegenomes.RAST.CDS.163 or (Psychrobacter_sp._S38_bc33__testmultiplegenomes.RAST.CDS.89 or Psychrobacter_sp._S38_bc33__testmultiplegenomes.RAST.CDS.586) or Psychrobacter_sp._S38_bc33__testmultiplegenomes.RAST.CDS.1435 or Psychrobacter_sp._S38_bc33__testmultiplegenomes.RAST.CDS.88 | -
glutamate dehydrogenase (NAD) | L-glutamate + H2O + NAD+ -> 2-Oxoglutarate + H+ + NADH + Ammonium | cytosol | 1.4.1.2, 1.4.1.3, 1.4.1.4 | Psychrobacter_sp._S38_bc33__testmultiplegenomes.RAST.CDS.2645 | -
glutamate dehydrogenase (NADP) | L-glutamate + H2O + NADP+ <-> 2-Oxoglutarate + H+ + NADPH + Ammonium | cytosol | 1.4.1.13, 1.4.1.3, 1.4.1.4 | (Psychrobacter_sp._S38_bc33__testmultiplegenomes.RAST.CDS.778 or Psychrobacter_sp._S38_bc33__testmultiplegenomes.RAST.CDS.2917 or Psychrobacter_sp._S38_bc33__testmultiplegenomes.RAST.CDS.1854) or Psychrobacter_sp._S38_bc33__testmultiplegenomes.RAST.CDS.777 or Psychrobacter_sp._S38_bc33__testmultiplegenomes.RAST.CDS.517 | -
L-Glutamate:NADP+ oxidoreductase (transaminating) | 2 L-glutamate + NADP+ <-> 2-Oxoglutarate + L-glutamine + H+ + NADPH | cytosol | - | Psychrobacter_sp._S38_bc33__testmultiplegenomes.RAST.CDS.777 and (Psychrobacter_sp._S38_bc33__testmultiplegenomes.RAST.CDS.1854 or Psychrobacter_sp._S38_bc33__testmultiplegenomes.RAST.CDS.2917 or Psychrobacter_sp._S38_bc33__testmultiplegenomes.RAST.CDS.778) | -
(S)-1-pyrroline-5-carboxylate:NADP+ oxidoreductase | 1-Pyrroline-5-carboxylate + 2 H2O + NADP+ <-> L-glutamate + H+ + NADPH | cytosol | - | Psychrobacter_sp._S38_bc33__testmultiplegenomes.RAST.CDS.2217 or Psychrobacter_sp._S38_bc33__testmultiplegenomes.RAST.CDS.2218 | -
1-pyrroline-5-carboxylate dehydrogenase | L-Glutamate 5-semialdehyde + H2O + NAD+ -> L-glutamate + 2 H+ + NADH | cytosol | 1.2.1.88, 1.5.1.12 | Psychrobacter_sp._S38_bc33__testmultiplegenomes.RAST.CDS.2218 or Psychrobacter_sp._S38_bc33__testmultiplegenomes.RAST.CDS.2217 | -

Genes: Psychrobacter_sp._S38_bc33__testmultiplegenomes.RAST.CDS.107, Psychrobacter_sp._S38_bc33__testmultiplegenomes.RAST.CDS.226, Psychrobacter_sp._S38_bc33__testmultiplegenomes.RAST.CDS.2692, Psychrobacter_sp._S38_bc33__testmultiplegenomes.RAST.CDS.99, Psychrobacter_sp._S38_bc33__testmultiplegenomes.RAST.CDS.2645, Psychrobacter_sp._S38_bc33__testmultiplegenomes.RAST.CDS.778, Psychrobacter_sp._S38_bc33__testmultiplegenomes.RAST.CDS.2917, Psychrobacter_sp._S38_bc33__testmultiplegenomes.RAST.CDS.1854, Psychrobacter_sp._S38_bc33__testmultiplegenomes.RAST.CDS.777, Psychrobacter_sp._S38_bc33__testmultiplegenomes.RAST.CDS.517, Psychrobacter_sp._S38_bc33__testmultiplegenomes.RAST.CDS.163, Psychrobacter_sp._S38_bc33__testmultiplegenomes.RAST.CDS.89, Psychrobacter_sp._S38_bc33__testmultiplegenomes.RAST.CDS.586, Psychrobacter_sp._S38_bc33__testmultiplegenomes.RAST.CDS.1435, Psychrobacter_sp._S38_bc33__testmultiplegenomes.RAST.CDS.88, Psychrobacter_sp._S38_bc33__testmultiplegenomes.RAST.CDS.873, Psychrobacter_sp._S38_bc33__testmultiplegenomes.RAST.CDS.2217, Psychrobacter_sp._S38_bc33__testmultiplegenomes.RAST.CDS.2218